One subsystem of AGORA2 Streptococcus agalactiae GB00965, a genome-scale metabolic model of Streptococcus agalactiae GB00965, version 2.01: 466 reactions and 128 genes (part 2 of 3).

- meso-2,6-Diaminoheptanedioate [extracellular space] + ATP [cytosol] + H2O [cytosol] -> meso-2,6-Diaminoheptanedioate [cytosol] + ADP [cytosol] + H+ [cytosol] + phosphate [cytosol]. M-diaminopimelic acid ABC transport, no gene assigned.
- Diclofenac Acyl Glucuronide [extracellular space] + H+ [extracellular space] -> Diclofenac Acyl Glucuronide [cytosol] + H+ [cytosol]. Glucuronate transport in via proton symport Diclofenac Acyl Glucuronide, no gene assigned.
- Diclofenac [cytosol] -> Diclofenac [extracellular space]. beta-glucuronidase reaction product export Diclofenac, no gene assigned.
- Di-N-Desethylamiodarone Glucuronide Conjugate (DDEA_Glc) [extracellular space] + H+ [extracellular space] -> Di-N-Desethylamiodarone Glucuronide Conjugate (DDEA_Glc) [cytosol] + H+ [cytosol]. Glucuronate transport in via proton symport Di-N-Desethylamiodarone Glucuronide Conjugate (DDEA_Glc), no gene assigned.
- Di-N-Desethylamiodarone (DDEA) [cytosol] -> Di-N-Desethylamiodarone (DDEA) [extracellular space]. beta-glucuronidase reaction product export Di-N-Desethylamiodarone (DDEA), no gene assigned.
- Desmethylastemozole Glucuronide [extracellular space] + H+ [extracellular space] -> Desmethylastemozole Glucuronide [cytosol] + H+ [cytosol]. Glucuronate transport in via proton symport Desmethylastemozole Glucuronide, no gene assigned.
- Desmethylastemizole [cytosol] -> Desmethylastemizole [extracellular space]. beta-glucuronidase reaction product export Desmethylastemizole, no gene assigned.
- ATP [cytosol] + Gemcitabine [extracellular space] + H2O [cytosol] -> ADP [cytosol] + Gemcitabine [cytosol] + H+ [cytosol] + phosphate [cytosol]. Gemcitabine (2,2-difluorodeoxycytidine) Purine nucleoside ABC transporter, encoded by 1154964.3.341_25.peg or 1154964.3.342_24.peg or 1154964.3.343_23.peg or 1154964.3.344_22.peg or 1154964.3.350_23.peg.
- 2,2-Difluorodeoxyuridine [cytosol] -> 2,2-Difluorodeoxyuridine [extracellular space]. 2,2-Difluorodeoxyuridine export, encoded by 1154964.3.341_25.peg or 1154964.3.342_24.peg or 1154964.3.343_23.peg or 1154964.3.344_22.peg or 1154964.3.350_23.peg.
- Digoxin 16-Glucuronide [extracellular space] + H+ [extracellular space] -> Digoxin 16-Glucuronide [cytosol] + H+ [cytosol]. Glucuronate transport in via proton symport Digoxin 16-Glucuronide, no gene assigned.
- Digoxin [cytosol] -> Digoxin [extracellular space]. beta-glucuronidase reaction product export Digoxin, no gene assigned.
- Deleobuvir Glucuronide [extracellular space] + H+ [extracellular space] -> Deleobuvir Glucuronide [cytosol] + H+ [cytosol]. Glucuronate transport in via proton symport Deleobuvir Glucuronide, no gene assigned.
- Deleobuvir [cytosol] -> Deleobuvir [extracellular space]. beta-glucuronidase reaction product export Deleobuvir, no gene assigned.
- 5-O-Desmethyl Donepezil [cytosol] -> 5-O-Desmethyl Donepezil [extracellular space]. beta-glucuronidase reaction product export 5-O-Desmethyl Donepezil, no gene assigned.
- 6-O-Desmethyldonepezil [cytosol] -> 6-O-Desmethyldonepezil [extracellular space]. beta-glucuronidase reaction product export 6-O-Desmethyldonepezil, no gene assigned.
- Donepezil Metabolite M11 [extracellular space] + H+ [extracellular space] -> Donepezil Metabolite M11 [cytosol] + H+ [cytosol]. Glucuronate transport in via proton symport Donepezil Metabolite M11, no gene assigned.
- Donepezil Metabolite M12 [extracellular space] + H+ [extracellular space] -> Donepezil Metabolite M12 [cytosol] + H+ [cytosol]. Glucuronate transport in via proton symport Donepezil Metabolite M12, no gene assigned.
- Donepezil Metabolite M13 [extracellular space] + H+ [extracellular space] -> Donepezil Metabolite M13 [cytosol] + H+ [cytosol]. Glucuronate transport in via proton symport Donepezil Metabolite M13, no gene assigned.
- Donepezil Metabolite M14 [extracellular space] + H+ [extracellular space] -> Donepezil Metabolite M14 [cytosol] + H+ [cytosol]. Glucuronate transport in via proton symport Donepezil Metabolite M14, no gene assigned.
- Donepezil Metabolite M9 [cytosol] -> Donepezil Metabolite M9 [extracellular space]. beta-glucuronidase reaction product export Donepezil Metabolite M9, no gene assigned.
- Etravarine Dihydroxylated Glucuronide [extracellular space] + H+ [extracellular space] -> Etravarine Dihydroxylated Glucuronide [cytosol] + H+ [cytosol]. Glucuronate transport in via proton symport Etravarine Dihydroxylated Glucuronide, no gene assigned.
- Etravarine Dihydroxylated (M4, M5, M6) [cytosol] -> Etravarine Dihydroxylated (M4, M5, M6) [extracellular space]. beta-glucuronidase reaction product export Etravarine Dihydroxylated (M4  M5  M6), no gene assigned.
- Dihydroxyvoriconazole Glucuronide [extracellular space] + H+ [extracellular space] -> Dihydroxyvoriconazole Glucuronide [cytosol] + H+ [cytosol]. Glucuronate transport in via proton symport Dihydroxyvoriconazole Glucuronide, no gene assigned.
- Dihydroxyvoriconazole [cytosol] -> Dihydroxyvoriconazole [extracellular space]. beta-glucuronidase reaction product export Dihydroxyvoriconazole, no gene assigned.
- ATP [cytosol] + 2-deoxy-D-ribose [extracellular space] + H2O [cytosol] -> ADP [cytosol] + 2-deoxy-D-ribose [cytosol] + H+ [cytosol] + phosphate [cytosol]. Deoxyribose transport via ABC system, encoded by SAG0373_RS0105030 and SAG0373_RS0105040 and SAG0373_RS0105035 and SAG0373_RS0105045.
- Dextrorphan O-Glucuronide [extracellular space] + H+ [extracellular space] -> Dextrorphan O-Glucuronide [cytosol] + H+ [cytosol]. Glucuronate transport in via proton symport Dextrorphan O-Glucuronide, no gene assigned.
- Dextrorphan [cytosol] -> Dextrorphan [extracellular space]. beta-glucuronidase reaction product export Dextrorphan, no gene assigned.
- H+ [extracellular space] + D-lactate [extracellular space] <-> H+ [cytosol] + D-lactate [cytosol]. D-Lactate Transport via Proton Symport, no gene assigned.
- Efavirenz Glucuronide [extracellular space] + H+ [extracellular space] -> Efavirenz Glucuronide [cytosol] + H+ [cytosol]. Glucuronate transport in via proton symport Efavirenz Glucuronide, no gene assigned.
- Efavirenz [cytosol] -> Efavirenz [extracellular space]. beta-glucuronidase reaction product export Efavirenz, no gene assigned.
- Eltrombopag Glucuronide (M2) [extracellular space] + H+ [extracellular space] -> Eltrombopag Glucuronide (M2) [cytosol] + H+ [cytosol]. Glucuronate transport in via proton symport Eltrombopag Glucuronide (M2), no gene assigned.
- Eltrombopag M3 (Glucuronide Conjugate) [extracellular space] + H+ [extracellular space] -> Eltrombopag M3 (Glucuronide Conjugate) [cytosol] + H+ [cytosol]. Glucuronate transport in via proton symport Eltrombopag M3 (Glucuronide Conjugate), no gene assigned.
- Eltrombopag M4 (Glucuronide Conjugate) [extracellular space] + H+ [extracellular space] -> Eltrombopag M4 (Glucuronide Conjugate) [cytosol] + H+ [cytosol]. Glucuronate transport in via proton symport Eltrombopag M4 (Glucuronide Conjugate), no gene assigned.
- Eltrombopag [cytosol] -> Eltrombopag [extracellular space]. beta-glucuronidase reaction product export Eltrombopag, no gene assigned.
- Estradiol c [cytosol] -> Estradiol c [extracellular space]. beta-glucuronidase reaction product export estradiol, no gene assigned.
- Estriol c [cytosol] -> Estriol c [extracellular space]. beta-glucuronidase reaction product export estriol, no gene assigned.
- Estrone cytosol [cytosol] -> Estrone cytosol [extracellular space]. beta-glucuronidase reaction product export estrone, no gene assigned.
- Ethanol [extracellular space] + H+ [extracellular space] <-> Ethanol [cytosol] + H+ [cytosol]. ethanol reversible transport via proton symport, no gene assigned.
- Ezetimibe Glucuronide [extracellular space] + H+ [extracellular space] -> Ezetimibe Glucuronide [cytosol] + H+ [cytosol]. Glucuronate transport in via proton symport Ezetimibe Glucuronide, no gene assigned.
- Ezetimibe [cytosol] -> Ezetimibe [extracellular space]. beta-glucuronidase reaction product export Ezetimibe, no gene assigned.
- ATP [cytosol] + Fe2+ [extracellular space] + H2O [cytosol] -> ADP [cytosol] + Fe2+ [cytosol] + H+ [cytosol] + phosphate [cytosol]. iron (II) transport via ABC system, no gene assigned.
- ATP [cytosol] + Fe3+ [extracellular space] + H2O [cytosol] -> ADP [cytosol] + Fe3+ [cytosol] + H+ [cytosol] + phosphate [cytosol]. iron (III) transport via ABC system (EC 3.6.3.30), no gene assigned.
- ATP [cytosol] + Ferrichrome [extracellular space] + H2O [cytosol] -> ADP [cytosol] + Ferrichrome [cytosol] + H+ [cytosol] + phosphate [cytosol]. Ferrichrome transport via ABC module, encoded by unknown genes and SAG0373_RS0101465) or (unknown gene and (SAG0373_RS0105540 or SAG0373_RS0101455) and unknown genes.
- ATP [cytosol] + 2 Citrate [extracellular space] + Fe3+ [extracellular space] + H2O [cytosol] -> ADP [cytosol] + 2 Citrate [cytosol] + Fe3+ [cytosol] + H+ [cytosol] + phosphate [cytosol]. iron (III) dicitrate transport via ABC system, encoded by SAG0373_RS0101450.
- Formate [extracellular space] <-> Formate [cytosol]. formate transport via diffusion, no gene assigned.
- D-Fructose [extracellular space] + Phosphoenolpyruvate [cytosol] -> D-Fructose 1-phosphate [cytosol] + Pyruvate [cytosol]. D-fructose transport via PEP:Pyr PTS, encoded by SAG0373_RS0100840 and SAG0373_RS0105285 and SAG0373_RS0105285 and unknown gene and SAG0373_RS0105285.
- fluvstatin-glucuronide [extracellular space] + H+ [extracellular space] -> fluvstatin-glucuronide [cytosol] + H+ [cytosol]. Glucuronate transport in via proton symport fluvstatin-glucuronide, no gene assigned.
- des-isopropyl-dihydro-fluvastatin-tetranor-glucuronide [extracellular space] + H+ [extracellular space] -> des-isopropyl-dihydro-fluvastatin-tetranor-glucuronide [cytosol] + H+ [cytosol]. Glucuronate transport in via proton symport des-isopropyl-dihydro-fluvastatin-tetranor-glucuronide, no gene assigned.
- des-isopropyl-dihydro-fluvastatin-tetranor [cytosol] -> des-isopropyl-dihydro-fluvastatin-tetranor [extracellular space]. beta-glucuronidase reaction product export des-isopropyl-dihydro-fluvastatin-tetranor, no gene assigned.
- fluvastatin [cytosol] -> fluvastatin [extracellular space]. beta-glucuronidase reaction product export fluvastatin, no gene assigned.
- galactitol [extracellular space] + Phosphoenolpyruvate [cytosol] -> Galactitol 1-phosphate [cytosol] + Pyruvate [cytosol]. Galactitol transport via PEP:Pyr PTS, encoded by unknown genes and SAG0373_RS0100840 and SAG0373_RS0108060.
- ATP [cytosol] + D-Galactose [extracellular space] + H2O [cytosol] -> ADP [cytosol] + D-Galactose [cytosol] + H+ [cytosol] + phosphate [cytosol]. D-galactose transport via ABC system (EC 3.6.3.17), no gene assigned.
- D-Glucosamine [extracellular space] + Phosphoenolpyruvate [cytosol] -> D-Glucosamine 6-phosphate [cytosol] + Pyruvate [cytosol]. D-glucosamine transport via PEP:Pyr PTS, encoded by unknown gene and SAG0373_RS0100840.
- ATP [cytosol] + gamma-butyrobetaine [extracellular space] + H2O [cytosol] -> ADP [cytosol] + gamma-butyrobetaine [cytosol] + H+ [cytosol] + phosphate [cytosol]. gbbtn[c] ABC transport, encoded by SAG0373_RS0108100 and SAG0373_RS0108095 and SAG0373_RS0108100.
- glucuronide-conjugate of 3-methoxy-acetaminophen [extracellular space] + H+ [extracellular space] -> glucuronide-conjugate of 3-methoxy-acetaminophen [cytosol] + H+ [cytosol]. Glucuronate transport in via proton symport glucuronide-conjugate of 3-methoxy-acetaminophen, no gene assigned.
- D-glucuronate [extracellular space] + H+ [extracellular space] <-> D-glucuronate [cytosol] + H+ [cytosol]. glucuronate transport in via proton symport, no gene assigned.
- ATP [cytosol] + D-glucose [extracellular space] + H2O [cytosol] -> ADP [cytosol] + D-glucose [cytosol] + H+ [cytosol] + phosphate [cytosol]. D-glucose transport via ABC system (EC 3.6.3.17), encoded by SAG0373_RS0107725.
- D-glucose [extracellular space] + Phosphoenolpyruvate [cytosol] -> D-Glucose 6-phosphate [cytosol] + Pyruvate [cytosol]. D-glucose transport via PEP:Pyr PTS, encoded by unknown genes and SAG0373_RS0100840 and unknown gene) or (SAG0373_RS0107550 and SAG0373_RS0107550).
- ATP [cytosol] + L-glutamine [extracellular space] + H2O [cytosol] -> ADP [cytosol] + L-glutamine [cytosol] + H+ [cytosol] + phosphate [cytosol]. L-glutamine transport via ABC system (EC 3.6.3.21), encoded by 1154964.3.1672_24.peg.
- Galantamine Glucuronide [extracellular space] + H+ [extracellular space] -> Galantamine Glucuronide [cytosol] + H+ [cytosol]. Glucuronate transport in via proton symport Galantamine Glucuronide, no gene assigned.
- Galantamine [cytosol] -> Galantamine [extracellular space]. beta-glucuronidase reaction product export Galantamine, no gene assigned.
- L-glutamate [extracellular space] + H+ [extracellular space] <-> L-glutamate [cytosol] + H+ [cytosol]. L-glutamate transport via proton symport, reversible, no gene assigned.
- ATP [cytosol] + Glycyl-L-asparagine [extracellular space] + H2O [cytosol] -> ADP [cytosol] + Glycyl-L-asparagine [cytosol] + H+ [cytosol] + phosphate [cytosol]. Glycyl-L-asparagine transport via ABC system, encoded by SAG0373_RS0105215 or (SAG0373_RS0105205 or SAG0373_RS0108755) or SAG0373_RS0105210 or SAG0373_RS0105195.
- ATP [cytosol] + Glycyl-L-aspartate [extracellular space] + H2O [cytosol] -> ADP [cytosol] + Glycyl-L-aspartate [cytosol] + H+ [cytosol] + phosphate [cytosol]. Glycyl-L-aspartate transport via ABC system, encoded by SAG0373_RS0105215 or (SAG0373_RS0105205 or SAG0373_RS0108755) or SAG0373_RS0105210 or SAG0373_RS0105195.
- ATP [cytosol] + glycine betaine [extracellular space] + H2O [cytosol] -> ADP [cytosol] + glycine betaine [cytosol] + H+ [cytosol] + phosphate [cytosol]. Glycine betaine transport via ABC system, encoded by (SAG0373_RS0108095 and SAG0373_RS0108100 and SAG0373_RS0108100) or SAG0373_RS0103585 or SAG0373_RS0103590 or SAG0373_RS0108095.
- Glycerol 3-phosphate [extracellular space] + H+ [extracellular space] <-> Glycerol 3-phosphate [cytosol] + H+ [cytosol]. glycerol-3-phosphate transport in via proton symport, encoded by SAG0373_RS0105745 or WP_000914221.1.
- ATP [cytosol] + Gly-Cys [extracellular space] + H2O [cytosol] -> ADP [cytosol] + Gly-Cys [cytosol] + H+ [cytosol] + phosphate [cytosol]. Gly-Cys ABC transporter, encoded by SAG0373_RS0105215 or (SAG0373_RS0105205 or SAG0373_RS0108755) or SAG0373_RS0105210 or SAG0373_RS0105195.
- Glycerol [cytosol] <-> Glycerol [extracellular space]. Glycerol Transport via Channel, encoded by SAG0373_RS0104570 or SAG0373_RS0109365.
- ATP [cytosol] + Glycyl-L-glutamine [extracellular space] + H2O [cytosol] -> ADP [cytosol] + Glycyl-L-glutamine [cytosol] + H+ [cytosol] + phosphate [cytosol]. Glycyl-L-glutamine transport via ABC system, encoded by SAG0373_RS0105215 or (SAG0373_RS0108755 or SAG0373_RS0105205) or SAG0373_RS0105210 or SAG0373_RS0105195.
- ATP [cytosol] + Glycyl-L-glutamate [extracellular space] + H2O [cytosol] -> ADP [cytosol] + Glycyl-L-glutamate [cytosol] + H+ [cytosol] + phosphate [cytosol]. Glycyl-L-glutamate transport via ABC system, encoded by SAG0373_RS0105215 or (SAG0373_RS0105205 or SAG0373_RS0108755) or SAG0373_RS0105210 or SAG0373_RS0105195.
- Glycylleucine [extracellular space] + H+ [extracellular space] -> Glycylleucine [cytosol] + H+ [cytosol]. Transport of Glycylleucine by the Apical Pept1 Amino Acid Transporters, encoded by SAG0373_RS0105215 or (SAG0373_RS0108755 or SAG0373_RS0105205) or SAG0373_RS0105210 or SAG0373_RS0105195.
- ATP [cytosol] + Glycyl-L-methionine [extracellular space] + H2O [cytosol] -> ADP [cytosol] + Glycyl-L-methionine [cytosol] + H+ [cytosol] + phosphate [cytosol]. Glycyl-L-methionine transport via ABC system, encoded by SAG0373_RS0105215 or (SAG0373_RS0105205 or SAG0373_RS0108755) or SAG0373_RS0105210 or SAG0373_RS0105195.
- ATP [cytosol] + Glycylphenylalanine [extracellular space] + H2O [cytosol] -> ADP [cytosol] + Glycylphenylalanine [cytosol] + H+ [cytosol] + phosphate [cytosol]. Glycyl-L-phenylalanine transport via ABC system, encoded by SAG0373_RS0105215 or (SAG0373_RS0108755 or SAG0373_RS0105205) or SAG0373_RS0105210 or SAG0373_RS0105195.
- ATP [cytosol] + Glycylproline [extracellular space] + H2O [cytosol] -> ADP [cytosol] + Glycylproline [cytosol] + H+ [cytosol] + phosphate [cytosol]. Glycyl-L-proline transport via ABC system, encoded by SAG0373_RS0105215 or (SAG0373_RS0108755 or SAG0373_RS0105205) or SAG0373_RS0105210 or SAG0373_RS0105195.
- ATP [cytosol] + Glycyl-L-tyrosine [extracellular space] + H2O [cytosol] -> ADP [cytosol] + Glycyl-L-tyrosine [cytosol] + H+ [cytosol] + phosphate [cytosol]. Glycyl-L-tyrosine transport via ABC system, encoded by SAG0373_RS0105215 or (SAG0373_RS0105205 or SAG0373_RS0108755) or SAG0373_RS0105210 or SAG0373_RS0105195.
- Gemfibrozil 1-O-Beta-Glucuronide [extracellular space] + H+ [extracellular space] -> Gemfibrozil 1-O-Beta-Glucuronide [cytosol] + H+ [cytosol]. Glucuronate transport in via proton symport Gemfibrozil 1-O-Beta-Glucuronide, no gene assigned.
- M3 Glucuronide [extracellular space] + H+ [extracellular space] -> M3 Glucuronide [cytosol] + H+ [cytosol]. Glucuronate transport in via proton symport M3 Glucuronide, no gene assigned.
- Gemfibrozil M3 (Benzoic Acid Metabolite) [cytosol] -> Gemfibrozil M3 (Benzoic Acid Metabolite) [extracellular space]. beta-glucuronidase reaction product export Gemfibrozil M3 (Benzoic Acid Metabolite), no gene assigned.
- M2 Glucuronide [extracellular space] + H+ [extracellular space] -> M2 Glucuronide [cytosol] + H+ [cytosol]. Glucuronate transport in via proton symport M2 Glucuronide, no gene assigned.
- Gemfibrozil M2 (Benzyl Alcohol Metabolite) [cytosol] -> Gemfibrozil M2 (Benzyl Alcohol Metabolite) [extracellular space]. beta-glucuronidase reaction product export Gemfibrozil M2 (Benzyl Alcohol Metabolite), no gene assigned.
- M1 Glucuronide [extracellular space] + H+ [extracellular space] -> M1 Glucuronide [cytosol] + H+ [cytosol]. Glucuronate transport in via proton symport M1 Glucuronide, no gene assigned.
- Gemfibrozil M1 (4-Ring Hydroxylated Metabolite) [cytosol] -> Gemfibrozil M1 (4-Ring Hydroxylated Metabolite) [extracellular space]. beta-glucuronidase reaction product export Gemfibrozil M1 (4-Ring Hydroxylated Metabolite), no gene assigned.
- Gemfibrozil [cytosol] -> Gemfibrozil [extracellular space]. beta-glucuronidase reaction product export Gemfibrozil, no gene assigned.
- glucuronide-thiomethyl-acetaminophen conjugate [extracellular space] + H+ [extracellular space] -> glucuronide-thiomethyl-acetaminophen conjugate [cytosol] + H+ [cytosol]. Glucuronate transport in via proton symport glucuronide-thiomethyl-acetaminophen conjugate, no gene assigned.
- H2O [extracellular space] <-> H2O [cytosol]. H2O Transport via Diffusion, no gene assigned.
- ATP [cytosol] + H2O [cytosol] + Protoheme [extracellular space] -> ADP [cytosol] + H+ [cytosol] + Protoheme [cytosol] + phosphate [cytosol]. Heme transport via ABC system (EC 3.6.3.41), no gene assigned.
- L-histidine [cytosol] <-> L-histidine [extracellular space]. Transport of L-Histidine by Y+ Transporter, encoded by 1154964.3.1685_16.peg.
- 4-Amino-5-hydroxymethyl-2-methylpyrimidine [extracellular space] + ATP [cytosol] + H2O [cytosol] -> 4-Amino-5-hydroxymethyl-2-methylpyrimidine [cytosol] + ADP [cytosol] + H+ [cytosol] + phosphate [cytosol]. Hydroxymethylpyrimidine transport via ABC, encoded by 1154964.3.432_28.peg or 1154964.3.433_29.peg or 1154964.3.434_26.peg.
- H+ [extracellular space] + Hesperetin 3,7-Diglucuronide [extracellular space] -> H+ [cytosol] + Hesperetin 3,7-Diglucuronide [cytosol]. Glucuronate transport in via proton symport Hesperetin 3 7-Diglucuronide, no gene assigned.
- H+ [extracellular space] + Hesperetin 3-O-Glucuronide 7-Sulfate [extracellular space] -> H+ [cytosol] + Hesperetin 3-O-Glucuronide 7-Sulfate [cytosol]. Glucuronate transport in via proton symport Hesperetin 3-O-Glucuronide 7-Sulfate, no gene assigned.
- Hesperetin 3-O-Sulfate [cytosol] -> Hesperetin 3-O-Sulfate [extracellular space]. beta-glucuronidase reaction product export Hesperetin 3-O-Sulfate, no gene assigned.
- H+ [extracellular space] + Hesperetin 7-O-Glucuronide 3-Sulfate [extracellular space] -> H+ [cytosol] + Hesperetin 7-O-Glucuronide 3-Sulfate [cytosol]. Glucuronate transport in via proton symport Hesperetin 7-O-Glucuronide 3-Sulfate, no gene assigned.
- Hesperetin 7-O-Sulfate [cytosol] -> Hesperetin 7-O-Sulfate [extracellular space]. beta-glucuronidase reaction product export Hesperetin 7-O-Sulfate, no gene assigned.
- Hesperetin [cytosol] -> Hesperetin [extracellular space]. beta-glucuronidase reaction product export Hesperetin, no gene assigned.
- H+ [extracellular space] + ibuprofen acyl glucuronide [extracellular space] -> H+ [cytosol] + ibuprofen acyl glucuronide [cytosol]. Glucuronate transport in via proton symport ibuprofen acyl glucuronide, no gene assigned.
- ibuprofen-S [cytosol] -> ibuprofen-S [extracellular space]. beta-glucuronidase reaction product export ibuprofen-S, no gene assigned.
- ATP [cytosol] + H2O [cytosol] + L-isoleucine [extracellular space] -> ADP [cytosol] + H+ [cytosol] + L-isoleucine [cytosol] + phosphate [cytosol]. L-isoleucine transport via ABC system, encoded by 1154964.3.1772_24.peg or 1154964.3.1773_25.peg or 1154964.3.1774_26.peg or 1154964.3.1775_23.peg or 1154964.3.1776_22.peg.
- L-isoleucine [extracellular space] <-> L-isoleucine [cytosol]. Transport of L-Isoleucine  via Diffusion, encoded by 1154964.3.507_29.peg.
- H+ [extracellular space] + L-isoleucine [extracellular space] -> H+ [cytosol] + L-isoleucine [cytosol]. L isoleucine transport in via proton symport, encoded by SAG0373_RS0108925 or SAG0373_RS0109295.
- L-isoleucine [extracellular space] + Sodium [extracellular space] -> L-isoleucine [cytosol] + Sodium [cytosol]. Transport of L-Isoleucine  via Sodium Symport, encoded by 1154964.3.1827_27.peg.
- H+ [extracellular space] + Indomethacin Glucuronide [extracellular space] -> H+ [cytosol] + Indomethacin Glucuronide [cytosol]. Glucuronate transport in via proton symport Indomethacin Glucuronide, no gene assigned.
- Indomethacin [cytosol] -> Indomethacin [extracellular space]. beta-glucuronidase reaction product export Indomethacin, no gene assigned.
- H+ [extracellular space] + Indanyl Glucuronide M1 [extracellular space] -> H+ [cytosol] + Indanyl Glucuronide M1 [cytosol]. Glucuronate transport in via proton symport Indanyl Glucuronide M1, no gene assigned.
- Indinavir [cytosol] -> Indinavir [extracellular space]. beta-glucuronidase reaction product export Indinavir, no gene assigned.
- H+ [extracellular space] + Isosorbide 5-Mononitrate 2-Beta-D-Glucuronide [extracellular space] -> H+ [cytosol] + Isosorbide 5-Mononitrate 2-Beta-D-Glucuronide [cytosol]. Glucuronate transport in via proton symport Isosorbide 5-Mononitrate 2-Beta-D-Glucuronide, no gene assigned.
- Isosorbide 5-Mononitrate [cytosol] -> Isosorbide 5-Mononitrate [extracellular space]. beta-glucuronidase reaction product export Isosorbide 5-Mononitrate, no gene assigned.
- H+ [extracellular space] + Ketoprofen Glucuronide [extracellular space] -> H+ [cytosol] + Ketoprofen Glucuronide [cytosol]. Glucuronate transport in via proton symport Ketoprofen Glucuronide, no gene assigned.
- Ketoprofen (2-(3-Benzoylphenyl)Propionic Acid) [cytosol] -> Ketoprofen (2-(3-Benzoylphenyl)Propionic Acid) [extracellular space]. beta-glucuronidase reaction product export Ketoprofen (2-(3-Benzoylphenyl)Propionic Acid), no gene assigned.
- Lactose [extracellular space] + Phosphoenolpyruvate [cytosol] -> Lactose 6-phosphate [cytosol] + Pyruvate [cytosol]. Lactose transport via PEP:Pyr PTS (EC 2.8.3.1), encoded by SAG0373_RS0101310 or SAG0373_RS0101305 or SAG0373_RS0101310.
- ATP [cytosol] + H2O [cytosol] + L-leucine [extracellular space] -> ADP [cytosol] + H+ [cytosol] + L-leucine [cytosol] + phosphate [cytosol]. L-leucine transport via ABC system, encoded by 1154964.3.1772_24.peg or 1154964.3.1773_25.peg or 1154964.3.1774_26.peg or 1154964.3.1775_23.peg or 1154964.3.1776_22.peg.
- H+ [extracellular space] + L-leucine [extracellular space] <-> H+ [cytosol] + L-leucine [cytosol]. L-leucine reversible transport via proton symport, encoded by SAG0373_RS0108925 or SAG0373_RS0109295.
- L-leucine [extracellular space] + Sodium [extracellular space] -> L-leucine [cytosol] + Sodium [cytosol]. Transport of L-Leucine via Sodium Symport, encoded by 1154964.3.1827_27.peg.
- Losartan-E3174/ losartan-M6 [cytosol] -> Losartan-E3174/ losartan-M6 [extracellular space]. beta-glucuronidase reaction product export Losartan-E3174/ losartan-M6, no gene assigned.
- H+ [extracellular space] + Losartan-N1-glucuronide [extracellular space] -> H+ [cytosol] + Losartan-N1-glucuronide [cytosol]. Glucuronate transport in via proton symport Losartan-N1-glucuronide, no gene assigned.
- H+ [extracellular space] + Losartan-M4 (glucuronide derivative) [extracellular space] -> H+ [cytosol] + Losartan-M4 (glucuronide derivative) [cytosol]. Glucuronate transport in via proton symport Losartan-M4 (glucuronide derivative), no gene assigned.
- H+ [extracellular space] + Losartan-N2-glucuronide / Losartan-M7 [extracellular space] -> H+ [cytosol] + Losartan-N2-glucuronide / Losartan-M7 [cytosol]. Glucuronate transport in via proton symport Losartan-N2-glucuronide / Losartan-M7, no gene assigned.
- Losartan [cytosol] -> Losartan [extracellular space]. beta-glucuronidase reaction product export Losartan, no gene assigned.
- H+ [extracellular space] + L-lysine [extracellular space] <-> H+ [cytosol] + L-lysine [cytosol]. L-lysine reversible transport via proton symport, encoded by 1154964.3.1014_25.peg.
- H+ [extracellular space] + L-lactate [extracellular space] <-> H+ [cytosol] + L-lactate [cytosol]. L-Lactate Reversible Transport via Proton Symport, no gene assigned.
- ATP [cytosol] + H2O [cytosol] + Maltohexaose [extracellular space] -> ADP [cytosol] + H+ [cytosol] + Maltohexaose [cytosol] + phosphate [cytosol]. maltohexaose transport via ABC system, encoded by SAG0373_RS0105770 or SAG0373_RS0105775 or SAG0373_RS0105765.
- ATP [cytosol] + H2O [cytosol] + maltotriose [extracellular space] -> ADP [cytosol] + H+ [cytosol] + maltotriose [cytosol] + phosphate [cytosol]. Maltotriose transport via ABC system (EC 3.6.3), encoded by SAG0373_RS0105770 and unknown gene and SAG0373_RS0105775 and SAG0373_RS0105765.
- ATP [cytosol] + H2O [cytosol] + Maltose [extracellular space] -> ADP [cytosol] + H+ [cytosol] + Maltose [cytosol] + phosphate [cytosol]. maltose transport via ABC system (EC 3.6.3.19), encoded by SAG0373_RS0107725 or (SAG0373_RS0105775 and SAG0373_RS0105765 and SAG0373_RS0105770).
- Maltose [extracellular space] + Phosphoenolpyruvate [cytosol] -> Maltose 6-phosphate [cytosol] + Pyruvate [cytosol]. maltose transport via PEP:Pyr PTS, encoded by SAG0373_RS0107550 and SAG0373_RS0100840 and SAG0373_RS0107550 and unknown gene.
- D-Mannose [extracellular space] + Phosphoenolpyruvate [cytosol] -> D-Mannose 6-phosphate [cytosol] + Pyruvate [cytosol]. D-mannose transport via PEP:Pyr PTS, encoded by (SAG0373_RS0107600 or SAG0373_RS0103100) or (SAG0373_RS0103110 and unknown gene and SAG0373_RS0103105 and SAG0373_RS0103110 and SAG0373_RS0100840).
- H+ [extracellular space] + Midazolam-Glucuronide [extracellular space] -> H+ [cytosol] + Midazolam-Glucuronide [cytosol]. Glucuronate transport in via proton symport Midazolam-glucuronide, no gene assigned.
- H+ [extracellular space] + Midazolam Glucuronide [extracellular space] -> H+ [cytosol] + Midazolam Glucuronide [cytosol]. Glucuronate transport in via proton symport Midazolam Glucuronide, no gene assigned.
- Midazolam [cytosol] -> Midazolam [extracellular space]. beta-glucuronidase reaction product export Midazolam, no gene assigned.
- ATP [cytosol] + H2O [cytosol] + L-methionyl-L-alanine [extracellular space] -> ADP [cytosol] + H+ [cytosol] + L-methionyl-L-alanine [cytosol] + phosphate [cytosol]. L-methionyl-L-alanine transport via ABC system, encoded by SAG0373_RS0105215 or (SAG0373_RS0105205 or SAG0373_RS0108755) or SAG0373_RS0105210 or SAG0373_RS0105195.
- ATP [cytosol] + H2O [cytosol] + D-Methionine [extracellular space] -> ADP [cytosol] + H+ [cytosol] + D-Methionine [cytosol] + phosphate [cytosol]. D-methionine transport via ABC system, encoded by (SAG0373_RS0101645 or SAG0373_RS0109320 or SAG0373_RS0101065) and unknown gene and (SAG0373_RS0109305 or SAG0373_RS0101070).
- ATP [cytosol] + H2O [cytosol] + L-Methionine Sulfoxide [extracellular space] -> ADP [cytosol] + H+ [cytosol] + L-Methionine Sulfoxide [cytosol] + phosphate [cytosol]. L-methionine S-oxide transport via ABC system, encoded by (SAG0373_RS0101065 or SAG0373_RS0109320 or SAG0373_RS0101645) and unknown gene and (SAG0373_RS0109305 or SAG0373_RS0101070).
- ATP [cytosol] + H2O [cytosol] + L-methionine-R-sulfoxide [extracellular space] -> ADP [cytosol] + H+ [cytosol] + L-methionine-R-sulfoxide [cytosol] + phosphate [cytosol]. L-methionine R-oxide transport via ABC system, encoded by (SAG0373_RS0109305 or SAG0373_RS0101070) and (SAG0373_RS0101065 or SAG0373_RS0101645 or SAG0373_RS0109320) and unknown gene.
- ATP [cytosol] + H2O [cytosol] + L-methionine [extracellular space] -> ADP [cytosol] + H+ [cytosol] + L-methionine [cytosol] + phosphate [cytosol]. L-methionine transport via ABC system, encoded by 1154964.3.1823_28.peg or 1154964.3.1824_27.peg or 1154964.3.1825_26.peg or 1154964.3.1830_23.peg or 1154964.3.329_25.peg or 1154964.3.484_23.peg or 1154964.3.892_23.peg or 1154964.3.910_23.peg.
- H+ [extracellular space] + Misonidazole Glucuronide [extracellular space] -> H+ [cytosol] + Misonidazole Glucuronide [cytosol]. Glucuronate transport in via proton symport Misonidazole Glucuronide, no gene assigned.
- Misonidazole [cytosol] -> Misonidazole [extracellular space]. beta-glucuronidase reaction product export Misonidazole, no gene assigned.
- Menaquinone 7 [extracellular space] -> Menaquinone 7 [cytosol]. Menaquinone secretion (menaquinone 7), no gene assigned.
- D-Mannitol [extracellular space] + Phosphoenolpyruvate [cytosol] -> D-Mannitol 1-phosphate [cytosol] + Pyruvate [cytosol]. mannitol transport via PEP:Pyr PTS, encoded by unknown genes and SAG0373_RS0100840 and unknown gene.
- ATP [cytosol] + H2O [cytosol] + Mn2+ [extracellular space] -> ADP [cytosol] + H+ [cytosol] + Mn2+ [cytosol] + phosphate [cytosol]. manganese transport via ABC system (EC 3.6.3.35), encoded by SAG0373_RS0108810 and SAG0373_RS0108820 and unknown gene and SAG0373_RS0108815.
- H+ [extracellular space] + Mn2+ [extracellular space] -> H+ [cytosol] + Mn2+ [cytosol]. manganese transport in via proton symport, encoded by SAG0373_RS0101215.
- H+ [extracellular space] + Morphine 3-Glucuronide [extracellular space] -> H+ [cytosol] + Morphine 3-Glucuronide [cytosol]. Glucuronate transport in via proton symport Morphine 3-Glucuronide, no gene assigned.
- H+ [extracellular space] + Morphine 6-Glucuronide [extracellular space] -> H+ [cytosol] + Morphine 6-Glucuronide [cytosol]. Glucuronate transport in via proton symport Morphine 6-Glucuronide, no gene assigned.
- Morphine [cytosol] -> Morphine [extracellular space]. beta-glucuronidase reaction product export Morphine, no gene assigned.
- H+ [extracellular space] + Metronidazole Beta-D-Glucuronide [extracellular space] -> H+ [cytosol] + Metronidazole Beta-D-Glucuronide [cytosol]. Glucuronate transport in via proton symport Metronidazole Beta-D-Glucuronide, no gene assigned.
- Metronidazole [cytosol] -> Metronidazole [extracellular space]. beta-glucuronidase reaction product export Metronidazole, no gene assigned.
- ATP [cytosol] + H2O [cytosol] + Nicotinate [extracellular space] -> ADP [cytosol] + H+ [cytosol] + Nicotinate [cytosol] + phosphate [cytosol]. Nicotinic acid transport in via ABC transporter, encoded by 1154964.3.1795.peg.
- H+ [extracellular space] + Sodium [cytosol] <-> H+ [cytosol] + Sodium [extracellular space]. Sodium Proton Antiporter (H:Na Is 1:1), encoded by (SAG0373_RS0107905 or SAG0373_RS0101670) or (unknown gene and (SAG0373_RS0101670 or SAG0373_RS0107905)).
- Ammonium [extracellular space] <-> Ammonium [cytosol]. Transport of Ammonium ion (EC 3.2.1.18), no gene assigned.
- H+ [extracellular space] + Nisoldipine (M5) Glucuronide [extracellular space] -> H+ [cytosol] + Nisoldipine (M5) Glucuronide [cytosol]. Glucuronate transport in via proton symport Nisoldipine (M5) Glucuronide, no gene assigned.
- Nisoldipine (M5) [cytosol] -> Nisoldipine (M5) [extracellular space]. beta-glucuronidase reaction product export Nisoldipine (M5), no gene assigned.
- H+ [extracellular space] + Norverapamil Glucuronide [extracellular space] -> H+ [cytosol] + Norverapamil Glucuronide [cytosol]. Glucuronate transport in via proton symport Norverapamil Glucuronide, no gene assigned.
- Norverapamil [cytosol] -> Norverapamil [extracellular space]. beta-glucuronidase reaction product export Norverapamil, no gene assigned.
- N-Hydroxylated Phenacetin Glucuronide [extracellular space] + H+ [extracellular space] -> N-Hydroxylated Phenacetin Glucuronide [cytosol] + H+ [cytosol]. Glucuronate transport in via proton symport N-Hydroxylated Phenacetin Glucuronide, no gene assigned.

Subsystem: Transport, extracellular